A KEGG organism pathway
Organism: Listeria monocytogenes La111 (serotype 1/2a) (Prokaryotes > Bacteria > Bacilli > Listeria)
Derived from the reference map by orthology, which does not show that the pathway is active here.

## Reaction sequence 1
1. D-Glucose 1-phosphate => dTDP-glucose. dTTP + D-Glucose 1-phosphate <=> Diphosphate + dTDP-glucose (R02328, EC 2.7.7.24). Catalysed by glucose-1-phosphate thymidylyltransferase: BN418_1299.
2. dTDP-glucose => dTDP-4-oxo-6-deoxy-D-glucose. dTDP-glucose <=> dTDP-4-oxo-6-deoxy-D-glucose + H2O (R06513, EC 4.2.1.46). Catalysed by dTDP-glucose 4,6-dehydratase: BN418_1301.
3. dTDP-4-oxo-6-deoxy-D-glucose <=> dTDP-4-dehydro-beta-L-rhamnose (R06514, EC 5.1.3.13). Catalysed by dTDP-4-dehydrorhamnose 3,5-epimerase: BN418_1300.
4. dTDP-4-dehydro-beta-L-rhamnose => dTDP-L-rhamnose. dTDP-L-rhamnose + NADP+ <=> dTDP-4-dehydro-beta-L-rhamnose + NADPH + H+ (R02777, EC 1.1.1.133). Catalysed by dTDP-4-dehydrorhamnose reductase: BN418_1302.

## Further reactions
D-Glucose 1-phosphate <=> D-Glucose 6-phosphate (R08639, EC 5.4.2.2). Catalysed by phosphoglucomutase: BN418_2931.
1D-myo-Inositol 3-phosphate => myo-Inositol. 1D-myo-Inositol 3-phosphate + H2O <=> myo-Inositol + Orthophosphate (R01187, EC 3.1.3.25). Catalysed by myo-inositol-1(or 4)-monophosphatase: BN418_1284.
D-Glucose => D-Glucose 6-phosphate. ATP + D-Glucose <=> ADP + D-Glucose 6-phosphate (R00299, EC 2.7.1.2). Catalysed by glucokinase: BN418_1578.

The pathway described above: Streptomycin biosynthesis - Listeria monocytogenes La111 (serotype 1/2a)
KEGG pathway lmoe00521
Class: Metabolism > Biosynthesis of other secondary metabolites

Streptomycin is an aminocyclitol-aminoglycoside antibiotic produced by Streptomyces griseus. Streptomycin consists of aminocyclitol (streptidine), 6-deoxyhexose (streptose), and N-methyl-L-glucosamine moieties, which are formed by independent biosynthetic pathways. All of the moieties are derived from D-glucose. The streptidine moiety is synthesized via myo-inositol, which is then oxidized at C-1 and transaminated to give scyllo-inosamine. After phosphorylation, the compound is transamidinated by arginine. The same procedure is repeated at the C-3 position. The streptose moiety is made from D-glucose via a dTDP-glucose pathway. The exact biosynthetic route for the N-methyl-L-glucosamine moiety is unknown, though the biosynthetic gene cluster have been proposed.

## Modules complete in this genome
dTDP-L-Rha biosynthesis, Glc-1P => dTDP-L-Rha (M00793)
